peptidoglycan biosynthesis IV (Enterococcus faecium) in an organism or community that the file does not name
Subsystem of HS (PaulineGHG/aucomana), a genome-scale metabolic model of an organism or community that the file does not name. It holds 5 reactions and 10 genes.

1. penicillin-binding protein 1B
   2 ditrans,octacis-undecaprenyldiphospho-N-acetyl-(N-acetylglucosaminyl)muramoyl-L-alanyl-γ-D-isoglutaminyl-N-(β-D-asparaginyl)-L-lysyl-D-alanyl-D-alanine => a peptidoglycan dimer (E. faeciums) + di-trans,octa-cis-undecaprenyl diphosphate + H+  (cytosol)
   Genes: (CP000802_1_0152) or (CP000802_1_3403) or (CP000802_1_0090) or (CP000802_1_3593)

2. serine-type D-Ala-D-Ala carboxypeptidase
   2 a peptidoglycan dimer (E. faeciums) + H+ => a peptidoglycan tetramer with a D,D cross-link (Enterococcus faecium) + D-alanine  (cytosol)
   Genes: (CP000802_1_0896) or (CP000802_1_2137) or (CP000802_1_3376) or (CP000802_1_4393)

3. phospho-N-acetylmuramoyl-pentapeptide- transferase
   UDP-N-acetyl-α-D-muramoyl-L-alanyl-γ-D-glutamyl-L-lysyl-D-alanyl-D-alanine + di-trans,octa-cis-undecaprenyl phosphate <=> undecaprenyl-diphospho-N-acetylmuramoyl-L-alanyl-γ-D-glutamyl-L-lysyl- D-alanyl-D-alanine + UMP  (cytosol)
   Genes: CP000802_1_0093

4. undecaprenyldiphospho-muramoylpentapeptide beta-N-acetylglucosaminyltransferase
   undecaprenyl-diphospho-N-acetylmuramoyl-L-alanyl-γ-D-glutamyl-L-lysyl- D-alanyl-D-alanine + UDP-N-acetyl-α-D-glucosamine => H+ + ditrans,octacis-undecaprenyldiphospho-N-acetyl-(N-acetyl-β-D-glucosaminyl)muramoyl-L-alanyl-γ-D-glutamyl-L-lysyl-D-alanyl-D-alanine + UDP  (cytosol)
   Genes: CP000802_1_0096

5. penicillin-binding protein 1B
   a peptidoglycan with (L-alanyl-γ-D-glutamyl-L-lysyl-D-alanyl-D-alanine) pentapeptide + ditrans,octacis-undecaprenyldiphospho-N-acetyl-(N-acetyl-β-D-glucosaminyl)muramoyl-L-alanyl-γ-D-glutamyl-L-lysyl-D-alanyl-D-alanine => di-trans,octa-cis-undecaprenyl diphosphate + a peptidoglycan with (L-alanyl-γ-D-glutamyl-L-lysyl-D-alanyl-D-alanine) pentapeptide  (cytosol)
   Genes: (CP000802_1_0090) or (CP000802_1_0152) or (CP000802_1_3403) or (CP000802_1_3593)